# Cardiolipin Biosynthesis CL(i-12:0/i-21:0/23:0/23:0) (SMP0483765)

Organism: Homo sapiens
Category: Metabolite Pathway / Metabolic

## Summary
Cardiolipin (CL) is an important component of the inner mitochondrial membrane where it constitutes about 20% of the total lipid composition. It is essential for the optimal function of numerous enzymes that are involved in mitochondrial energy metabolism (Wikipedia). Cardiolipin biosynthesis occurs mainly in the mitochondria, but there also exists an alternative synthesis route for CDP-diacylglycerol that takes place in the endoplasmic reticulum. This second route may supplement this pathway. All membrane-localized enzymes are coloured dark green in the image. First, dihydroxyacetone phosphate (or glycerone phosphate) from glycolysis is used by the cytosolic enzyme glycerol-3-phosphate dehydrogenase [NAD(+)] to synthesize sn-glycerol 3-phosphate. Second, the mitochondrial outer membrane enzyme glycerol-3-phosphate acyltransferase esterifies an acyl-group to the sn-1 position of sn-glycerol 3-phosphate to form 1-acyl-sn-glycerol 3-phosphate (lysophosphatidic acid or LPA). Third, the enzyme 1-acyl-sn-glycerol-3-phosphate acyltransferase converts LPA into phosphatidic acid (PA or 1,2-diacyl-sn-glycerol 3-phosphate) by esterifying an acyl-group to the sn-2 position of the glycerol backbone. PA is then transferred to the inner mitochondrial membrane to continue cardiolipin synthesis. Fourth, magnesium-dependent phosphatidate cytidylyltransferase catalyzes the conversion of PA into CDP-diacylglycerol. Fifth, CDP-diacylglycerol--glycerol-3-phosphate 3-phosphatidyltransferase synthesizes phosphatidylglycerophosphate (PGP). Sixth, phosphatidylglycerophosphatase and protein-tyrosine phosphatase dephosphorylates PGP to form phosphatidylglycerol (PG). Last, cardiolipin synthase catalyzes the synthesis of cardiolipin by transferring a phosphatidyl group from a second CDP-diacylglycerol to PG. It requires a divalent metal cation cofactor.

## Reactions among these elements
1. Dihydroxyacetone phosphate + NADH => Glycerol 3-phosphate + NAD; catalysed by Glycerol-3-phosphate dehydrogenase [NAD(+)], cytoplasmic (GPD1)
2. Isododecanoyl-CoA + Glycerol 3-phosphate => Coenzyme A + LysoPA(i-12:0/0:0); catalysed by Glycerol-3-phosphate acyltransferase (GPAM)
3. LysoPA(i-12:0/0:0) + Isoheneicosanoyl-CoA => PA(i-12:0/i-21:0) + Coenzyme A; catalysed by 1-Acyl-sn-glycerol-3-phosphate acyltransferase epsilon (AGPAT5)
4. Cytidine triphosphate + PA(i-12:0/i-21:0) => Pyrophosphate + CDP-DG(i-12:0/i-21:0); catalysed by Phosphatidate cytidylyltransferase 2 (CDS2)
5. CDP-DG(i-12:0/i-21:0) + Glycerol 3-phosphate => PGP(i-12:0/i-21:0) + Cytidine monophosphate; catalysed by CDP-diacylglycerol--glycerol-3-phosphate 3-phosphatidyltransferase, mitochondrial (PGS1)

## Proteins
Glycerol-3-phosphate dehydrogenase [NAD(+)], cytoplasmic (GPD1, P21695); 1-Acyl-sn-glycerol-3-phosphate acyltransferase epsilon (AGPAT5, Q9NUQ2); Phosphatidate cytidylyltransferase 2 (CDS2, O95674); CDP-diacylglycerol--glycerol-3-phosphate 3-phosphatidyltransferase, mitochondrial (PGS1, Q32NB8); Phosphatidylglycerophosphatase and protein-tyrosine phosphatase 1 (PTPMT1, Q8WUK0); Cardiolipin synthase (CRLS1, Q9UJA2); Glycerol-3-phosphate acyltransferase

## Genes in the diagram
GPAM

## Metabolites
CDP-DG(i-12:0/i-21:0); Coenzyme A; Cytidine monophosphate; Cytidine triphosphate; Dihydroxyacetone phosphate; Glycerol 3-phosphate; Hydrogen Ion; Isododecanoyl-CoA; Isoheneicosanoyl-CoA; LysoPA(i-12:0/0:0); NAD; NADH; PA(i-12:0/i-21:0); PG(16:0/16:0); PGP(i-12:0/i-21:0); Phosphate; Pyrophosphate; Water

## References
PMID 16678169, PMID 21173190, PMID 22409430, PMID 18238778, PMID 24549054, PMID 7772607, PMID 14702039, PMID 17974005